AGORA2 Staphylococcus aureus M0871: Reactions with no subsystem
Organism: Staphylococcus aureus M0871
13 reactions and 19 genes.

1. ATP synthase (four protons for one ATP) (ATPS4), EC 3.6.3.14
   ADP [cytosol] + 4 H+ [extracellular space] + phosphate [cytosol] -> ATP [cytosol] + H2O [cytosol] + 3 H+ [cytosol]
   Genes: B465_RS14095 and B465_RS14105 and B465_RS14100 and B465_RS14085 and unknown genes and B465_RS14090 and unknown gene
   MetaNetX MNXR81785

2. cytochrome oxidase bd (ubiquinol-8: 2 protons) (CYTBD), EC 1.10.3.14
   2 H+ [cytosol] + 0.5 O2 [cytosol] + Ubiquinol-8 [cytosol] -> H2O [cytosol] + 2 H+ [extracellular space] + Ubiquinone-8 [cytosol]
   Genes: 1213729.3.909.peg or 1213729.3.910.peg
   MetaNetX MNXR55178

3. hydrogenase (ubiquinone-8: 2 protons) (HYD1), EC 1.12.99.6
   Hydrogen [cytosol] + 2 H+ [cytosol] + Ubiquinone-8 [cytosol] -> 2 H+ [extracellular space] + Ubiquinol-8 [cytosol]
   Genes: B465_RS08655 and unknown genes
   MetaNetX MNXR69266

4. NADH dehydrogenase (ubiquinone-8 ) (NADH5), EC 1.6.5.3
   H+ + NADH + Ubiquinone-8 -> NAD+ + Ubiquinol-8  (cytosol)
   Genes: (B465_RS07935 or B465_RS07950) or B465_RS05920
   MetaNetX MNXR83430

5. Nitrate reductase (Ubiquinol-8) (NO3R1), EC 1.7.99.4
   2 H+ [cytosol] + Nitrate [cytosol] + Ubiquinol-8 [cytosol] -> H2O [cytosol] + 2 H+ [extracellular space] + Nitrite [cytosol] + Ubiquinone-8 [cytosol]
   Genes: 1213729.3.2277_3.peg or 1213729.3.2278_4.peg or 1213729.3.2279_2.peg or 1213729.3.2280_1.peg
   MetaNetX MNXR55771

6. Cytochrome oxidase, proton pump (Menaquinol) (CYOmq), EC 1.10.3.12
   4 H+ [cytosol] + Menaquinol 8 [cytosol] + 0.5 O2 [cytosol] -> H2O [cytosol] + 4 H+ [extracellular space] + Menaquinone 8 [cytosol]
   Genes: 1213729.3.881_10.peg or 1213729.3.882_9.peg or 1213729.3.883_11.peg or 1213729.3.884_12.peg

7. NADH dehydrogenase (menaquinone-8 & 0 protons) (NADH10), EC 1.6.5.3
   H+ + Menaquinone 8 + NADH -> Menaquinol 8 + NAD+  (cytosol)
   Genes: (B465_RS07935 or B465_RS07950) or B465_RS05920
   MetaNetX MNXR83428

8. cytochrome oxidase bd (menaquinol-8: 2 protons) (CYTBD2), EC 1.10.3.12
   2 H+ [cytosol] + Menaquinol 8 [cytosol] + 0.5 O2 [cytosol] -> H2O [cytosol] + 2 H+ [extracellular space] + Menaquinone 8 [cytosol]
   Genes: 1213729.3.909.peg or 1213729.3.910.peg
   MetaNetX MNXR68616

9. bio1
   0.0079397 10-Formyltetrahydrofolate + 0.0079397 2-Demethylmenaquinone 8 + 0.0079397 5-Methyltetrahydrofolate + 0.0079397 acyl carrier protein + 0.0018061 Peptidoglycan polymer (n subunits) + 0.0079397 Adenosylcobalamin + 0.0018061 Anteisoheptadecanoyllipoteichoic acid (n=24), linked, unsubstituted + 0.0018061 Anteisoheptadecanoyllipoteichoic acid (n=24), linked, N-acetyl-D-glucosamine + 0.0018061 Anteisoheptadecanoyllipoteichoic acid (n=24), linked, D-alanine substituted + 0.0018061 Anteisoheptadecanoyllipoteichoic acid (n=24), linked, glucose substituted + 0.26756 L-alanine + 0.0079397 S-Adenosyl-L-methionine + 0.1934 L-arginine + 0.14833 L-asparagine + 0.14833 L-aspartate + 41.2914 ATP + 0.0079397 calcium(2+) + 0.0079397 Chloride + 0.0085871 cardiolipin (tetraoctadecanoyl, n-C18:0) + 0.0085871 cardiolipin (14-methyl-hexadecanoyl, anteiso-C17) + 0.0085871 cardiolipin (15-methyl-hexadecanoyl, iso-C17) + 0.0079397 CoA + 0.0079397 Co2+ + 0.026124 CTP + 0.0079397 Cu2+ + 0.056954 L-cysteine + 0.017847 dATP + 0.009031 dCTP + 0.009031 dGTP + DNA replication + 0.017847 dTTP + 0.0079397 FAD + 0.0079397 Fe2+ + 0.0079397 Fe3+ + 0.261 L-glutamine + 0.261 L-glutamate + 0.40933 Glycine + 0.0018061 glycerol teichoic acid (n=45), linked, unsubstituted + 0.0018061 glycerol teichoic acid (n=45), linked, D-ala substituted + 0.0018061 glycerol teichoic acid (n=45), linked, glucose substituted + 0.0079397 Reduced glutathione + 0.042403 GTP + 41.257 H+ + 0.081948 L-histidine + 0.0018061 Isoheptadecanoyllipoteichoic acid (n=24), linked, unsubstituted + 0.0018061 Isoheptadecanoyllipoteichoic acid (n=24), linked, N-acetyl-D-glucosamine + 0.0018061 Isoheptadecanoyllipoteichoic acid (n=24), linked, D-alanine substituted + 0.0018061 Isoheptadecanoyllipoteichoic acid (n=24), linked, glucose substituted + 0.27043 L-isoleucine + 0.0079397 potassium + 0.34746 L-leucine + 0.3237 L-lysine + 0.1135 L-methionine + 0.0079397 magnesium + 0.0079397 Mn2+ + 0.0079397 Menaquinone 8 + 0.0079397 NAD+ + 0.0079397 NADP+ + 0.0085871 phosphatidylethanolamine (dioctadecanoyl, n-C18:0) + 0.0085871 Phosphatidylethanolamine (14-methyl-hexadecanoyl, anteiso-C17) + 0.0085871 Phosphatidylethanolamine (15-methyl-hexadecanoyl, iso-C17) + 0.0085871 Phosphatidylglycerol (dioctadecanoyl, n-C18:0) + 0.0085871 Phosphatidylglycerol (14-methyl-hexadecanoyl, anteiso-C17) + 0.0085871 Phosphatidylglycerol (15-methyl-hexadecanoyl, iso-C17) + 0.17619 L-phenylalanine + 0.0079397 Protoheme + 0.16103 L-proline + Protein biosynthesis + 0.0079397 Putrescine + 0.0079397 Pyridoxal 5-phosphate + 0.0079397 Ubiquinone-8 + 0.0079397 Riboflavin + RNA transcription + 0.21675 L-serine + 0.0079397 Siroheme + 0.0079397 sulfate + 0.0079397 Spermidine + 0.0018061 Stearoyllipoteichoic acid (n=24), linked, unsubstituted + 0.0018061 Stearoyllipoteichoic acid (n=24), linked, N-acetyl-D-glucosamine + 0.0018061 Stearoyllipoteichoic acid (n=24), linked, D-alanine substituted + 0.0018061 Stearoyllipoteichoic acid (n=24), linked, glucose substituted + 0.0018061 minor teichoic acid (acetylgalactosamine glucose phosphate, n=30) + 0.001806 teichuronic acid (GlcA + GalNac, 45 repeating unit) + 0.0079397 5,6,7,8-Tetrahydrofolate + 0.0079397 Thiamine diphosphate + 0.18684 L-threonine + 0.054496 L-tryptophan + 0.11104 L-tyrosine + 0.0018061 Undecaprenyl diphosphate + 0.001806 UDP-D-glucuronate + 0.028225 UTP + 0.30772 L-valine + 0.0079397 Zinc -> 0.0072242 Peptidoglycan polymer (n-1 subunits) + 41.257 ADP + 0.0079397 apoprotein + Produced biomass + 0.0079397 Cobinamide + 0.0079397 5,6-Dimethylbenzimidazole + 45.354 H2O + 41.2491 phosphate + 0.1849 Diphosphate  (cytosol)

10. Nitrate reductase (Menaquinol-8) (NO3R2), EC 1.7.99.4
   2 H+ [cytosol] + Menaquinol 8 [cytosol] + Nitrate [cytosol] -> H2O [cytosol] + 2 H+ [extracellular space] + Menaquinone 8 [cytosol] + Nitrite [cytosol]
   Genes: 1213729.3.2277_3.peg or 1213729.3.2278_4.peg or 1213729.3.2279_2.peg or 1213729.3.2280_1.peg
   MetaNetX MNXR69545

11. Trimethylamine N-oxide reductase (menaquinol 8) (TMAOR1), EC 1.6.6.9
   H+ + Menaquinol 8 + Trimethylamine N-oxide -> H2O + Menaquinone 8 + trimethylamine  (cytosol)
   MetaNetX MNXR26708

12. NADH dehydrogenase (demethylmenaquinone-8 & 0 protons) (NADH9), EC 1.6.5.3
   2-Demethylmenaquinone 8 + H+ + NADH -> 2-Demethylmenaquinol 8 + NAD+  (cytosol)
   Genes: (B465_RS07950 or B465_RS07935) or B465_RS05920
   MetaNetX MNXR26765

13. Trimethylamine N-oxide reductase (demethylmenaquinol 8) (TMAOR2), EC 1.6.6.9
   2-Demethylmenaquinol 8 + H+ + Trimethylamine N-oxide -> 2-Demethylmenaquinone 8 + H2O + trimethylamine  (cytosol)
   MetaNetX MNXR26771

Genes: B465_RS14095, B465_RS14105, B465_RS14100, B465_RS14085, B465_RS14090, 1213729.3.881_10.peg, 1213729.3.882_9.peg, 1213729.3.883_11.peg, 1213729.3.884_12.peg, 1213729.3.909.peg, 1213729.3.910.peg, B465_RS08655, B465_RS07935, B465_RS07950, B465_RS05920, 1213729.3.2277_3.peg, 1213729.3.2278_4.peg, 1213729.3.2279_2.peg, 1213729.3.2280_1.peg